AGORA2 Escherichia coli KTE38: Flavonoid, isoflavonoid, and polyphenol metabolism
Organism: Escherichia coli KTE38
24 reactions and 22 genes.

- S-Adenosyl-L-methionine + zymosterol ⇌ S-Adenosyl-L-homocysteine + Fecosterol + H+ in the cytosol. S-Adenosyl-L-methionine:zymosterol C-methyltransferase, encoded by WG7_RS02650 or WP_000816232.1.
- S-Adenosyl-L-methionine + Cycloartenol ⇌ 24-Methylenecycloartanol + S-Adenosyl-L-homocysteine + H+ in the cytosol. S-Adenosyl-L-methionine: Cycloartenol Methyltransferase, encoded by WG7_RS02650 or WP_000816232.1.
- Protein N6,N6-dimethyl-L-lysine + S-Adenosyl-L-methionine ⇌ Protein N6,N6,N6-trimethyl-L-lysine + S-Adenosyl-L-homocysteine in the cytosol. S-Adenosyl-L-methionine:cytochrome-c-L-lysine N6-methyltransferase, encoded by WG7_RS05810.
- S-Adenosyl-L-methionine + Calmodulin L-lysine ⇌ S-Adenosyl-L-homocysteine + Calmodulin N6-methyl-L-lysine + H+ in the cytosol. S-Adenosyl-L-methionine:calmodulin-L-lysine N6-methyltransferase, encoded by WG7_RS05810.
- 16-Methoxy-2,3-dihydro-3-hydroxytabersonine + S-Adenosyl-L-methionine ⇌ S-Adenosyl-L-homocysteine + Deacetoxyvindoline + H+ in the cytosol. S-adenosyl-L-methionine:16-methoxy-2,3-dihydro-3-hydroxytabersonine N-methyltransferase, encoded by WG7_RS18945 or WP_000805461.1.
- S-Adenosyl-L-methionine + Apigenin ⇌ Acacetin + S-Adenosyl-L-homocysteine + H+ in the cytosol. S-Adenosyl-L-methionine:5,7,4-trihydroxyflavone 4-O-methyltransferase, encoded by WG7_RS11440 or WP_000098896.1.
- Caffeoyl-CoA + Pelargonidin 3,5-di-beta-D-glucoside ⇌ CoA + H+ + Pelargonidin 3-glucoside 5-caffeoylglucoside in the cytosol. hydroxycinnamoyl-CoA:anthocyanidin 3,5-diglucoside 5-O-glucoside-6-O-hydroxycinnamoyltransferase, encoded by WG7_RS22415.
- Caffeoyl-CoA + Delphinidin 3,5-diglucoside ⇌ CoA + Delphinidin 3-glucoside 5-caffoyl-glucoside + H+ in the cytosol. hydroxycinnamoyl-CoA:anthocyanidin 3,5-diglucoside 5-O-glucoside-6-O-hydroxycinnamoyltransferase, encoded by WG7_RS22415.
- 4-coumaroyl-CoA(4-) + Pelargonidin 3,5-di-beta-D-glucoside ⇌ Pelargonidin 3-O-beta-D-glucoside 5-O-(6-coumaroyl-beta-D-glucoside) + CoA in the cytosol. hydroxycinnamoyl-CoA:anthocyanidin 3,5-diglucoside 5-O-glucoside-6-O-hydroxycinnamoyltransferase, encoded by WG7_RS22415.
- 4-coumaroyl-CoA(4-) + Delphinidin 3,5-diglucoside ⇌ Delphinidin 3-O-beta-D-glucoside 5-O-(6-coumaroyl-beta-D-glucoside) + CoA in the cytosol. hydroxycinnamoyl-CoA:anthocyanidin 3,5-diglucoside 5-O-glucoside-6-O-hydroxycinnamoyltransferase, encoded by WG7_RS22415.
- Caffeoyl-CoA + Cyanin ⇌ Cyanidin 3-glucoside 5-caffeoylglucoside + CoA + H+ in the cytosol. hydroxycinnamoyl-CoA:anthocyanidin 3,5-diglucoside 5-O-glucoside-6-O-hydroxycinnamoyltransferase, encoded by WG7_RS22415.
- 4-coumaroyl-CoA(4-) + Cyanin ⇌ Cyanidin 3-O-beta-D-glucoside 5-O-(6-coumaroyl-beta-D-glucoside) + CoA in the cytosol. hydroxycinnamoyl-CoA:anthocyanidin 3,5-diglucoside 5-O-glucoside-6-O-hydroxycinnamoyltransferase, encoded by WG7_RS22415.
- Kievitone hydrate ⇌ H2O + Kievitone in the cytosol. Kievitone-hydrate hydro-lyase, encoded by WG7_RS13190.
- 4-Methylumbelliferyl acetate + H2O ⇌ Acetate + H+ + Hymecromone in the cytosol. 4-Methylumbelliferyl-acetate acylhydrolase, encoded by WG7_RS16440 or WP_000801814.1.
- anthranilate + Malonyl-CoA ⇌ CoA + N-Malonylanthranilate in the cytosol. Malonyl-CoA:anthranilate N-malonyltransferase, encoded by WP_001186656.1 or WG7_RS17870.
- NAD+ + (R)-Mandelate ⇌ Benzoylformate + H+ + NADH in the cytosol. (R)-mandelate:NAD+ 2-oxidoreductase, encoded by WP_000799956.1 or WP_001289165.1 or WG7_RS24150.
- O2 + Quercetin ⇌ 2-Protocatechoylphloroglucinolcarboxylate + carbon monoxide in the cytosol. quercetin:oxygen 2,3-oxidoreductase (decyclizing), encoded by WP_000639807.1.
- H2O + Raucaffricine ⇌ D-glucose + Vomilenine in the cytosol. Raucaffricine beta-D-glucohydrolase, encoded by WP_016236143.1.
- H2O + NAD+ + (R)-(+)-Citronellal ⇌ Citronellate + 2 H+ + NADH in the cytosol. (R)-(+)-Citronellal:NAD+ Oxidoreductase, encoded by WG7_RS24150 or WP_001289165.1 or WP_000799956.1.
- H2O + NAD+ + (S)-3,7-Dimethyloct-6-enal ⇌ Citronellate + 2 H+ + NADH in the cytosol. (S)-(-)-Citronellal:NAD+ Oxidoreductase, encoded by WP_001289165.1 or WP_000799956.1 or WG7_RS24150.
- NADP+ + Thiomorpholine 3-carboxylate ⇌ 3,4-Dehydrothiomorpholine-3-carboxylate + H+ + NADPH in the cytosol. thiomorpholine-3-carboxylate:NADP+ 5,6-oxidoreductase, encoded by WG7_RS07095.
- NAD+ + Thiomorpholine 3-carboxylate ⇌ 3,4-Dehydrothiomorpholine-3-carboxylate + H+ + NADH in the cytosol. thiomorpholine-3-carboxylate:NAD+ 5,6-oxidoreductase, encoded by WG7_RS07095.
- Violaxanthin ⇌ Neoxanthin in the cytosol. violaxanthin-neoxanthin isomerase (epoxide-opening), encoded by WG7_RS25565 or WG7_RS14995 or WP_000942355.1.
- 9-cis-Neoxanthin ⇌ 9-cis-Violaxanthin in the cytosol. violaxanthin-neoxanthin isomerase (epoxide-opening), encoded by WP_000942355.1 or WG7_RS25565 or WG7_RS14995.

Genes: WG7_RS02650, WP_000816232.1, WG7_RS05810, WG7_RS22415, WG7_RS13190, WG7_RS16440, WP_000801814.1, WP_001186656.1, WG7_RS17870, WG7_RS18945, WP_000805461.1, WP_000799956.1, WP_001289165.1, WG7_RS24150, WP_000639807.1, WP_016236143.1, WG7_RS11440, WP_000098896.1, WG7_RS07095, WG7_RS25565, WG7_RS14995, WP_000942355.1